# D-Amino acid metabolism - Bacillus sp. R45
KEGG pathway bacx00470
Organism: Bacillus sp. R45 (Prokaryotes > Bacteria > Bacilli > Bacillus)
Derived from the reference map by orthology, which does not show that the pathway is active here.
Only part of this genome's gene assignments is listed here.
Class: Metabolism > Metabolism of other amino acids

## Reactions
* D-Alanine => O-D-Alanyl-poly(ribitol phosphate). ATP + D-Alanine + Poly(ribitol phosphate) <=> AMP + Diphosphate + O-D-Alanyl-poly(ribitol phosphate) (R02718, EC 6.1.1.13). Catalysed by D-alanine--poly(phosphoribitol) ligase subunit 1: dltA (L3V45_18295); D-alanine--poly(phosphoribitol) ligase subunit 2: dltC (L3V45_18305).
* D-Glutamine => D-Glutamate. D-Glutamine + H2O <=> D-Glutamate + Ammonia (R01579, EC 3.5.1.2). Catalysed by glutaminase: glsA (L3V45_07330); phosphoribosylformylglycinamidine synthase subunit PurQ / glutaminase: purQ (L3V45_03325).
* L-Glutamate <=> D-Glutamate (R00260, EC 5.1.1.3). Catalysed by glutamate racemase: racE (L3V45_13300).
* LL-2,6-Diaminoheptanedioate <=> meso-2,6-Diaminoheptanedioate (R02735, EC 5.1.1.7). Catalysed by diaminopimelate epimerase: dapF (L3V45_15165).
